modelKMX_COL (edkerk/pcSecYeastSpecies): Transport (part 12 of 111)
Organism: an organism or community that the file does not name
21465 reactions and 269 genes.
The model file names no subsystems; reactions are grouped by the subsystem or pathway that their identifiers have in BiGG, VMH, KEGG or MetaCyc, so a group may be only a fragment of its pathway.

1270. KLMA 20798 M9 ERAD misfold sec Kar2p complex (KLMA_20798_misfold_ERAD_sec_Kar2p_complex)
   6 H2O[endoplasmic reticulum] + 6 ATP [endoplasmic reticulum] + KLMA_20798_M9 [endoplasmic reticulum] => 6 H+[endoplasmic reticulum] + 6 phosphate [endoplasmic reticulum] + 6 ADP [endoplasmic reticulum] + KLMA_20798_M9_misf [endoplasmic reticulum]

1271. KLMA_40152_GPI_GPI transfer using sugar and lipid dispatched from misfolded GPI protein_GPIR_complex (KLMA_40152_GPIRIB_sec_GPIR_complex)
   6-O-2-O-alpha-D-mannosyl-(1-2)-{alpha-D-mannosyl-2-O-((2-aminoethyl)phosphoryl)-(1-2)-alpha-D-mannosyl-(1-6)-2-O-((2-aminoethyl)phosphoryl)-alpha-D-mannosyl-(1-4)-alpha-D-glucosaminyl}-O-inositol-P-ceramide C (C26) [endoplasmic reticulum] + KLMA_40152 [endoplasmic reticulum] => H2O[endoplasmic reticulum] + KLMA_40152_GPI_G6 [endoplasmic reticulum]

1272. KLMA_40152_GPI_G6_ERNG_NG_OSTC_complex ER N-glycosylation (KLMA_40152_ERNG_NG_sec_OSTC_complex)
   2 Glucose(3)Mannose(9)GlucoseNAc(2)-PP-dolichol [endoplasmic reticulum] + KLMA_40152_GPI_G6 [endoplasmic reticulum] => 2 dolichyl phosphate[endoplasmic reticulum] + KLMA_40152_GPI_G6_G3M9 [endoplasmic reticulum]

1273. KLMA_40152_GPI_G6_ERNG_FLI_NG_Cwh41p_complex ER Glycan trimming I (KLMA_40152_ERNG_FLI_NG_sec_Cwh41p_complex)
   2 H2O[endoplasmic reticulum] + KLMA_40152_GPI_G6_G3M9 [endoplasmic reticulum] => 2 D-glucose[endoplasmic reticulum] + KLMA_40152_GPI_G6_G2M9 [endoplasmic reticulum]

1274. KLMA_40152_GPI_G6_ERNG_FLII_NG_Rot2p_complex ER Glycan trimming II (KLMA_40152_ERNG_FLII_NG_sec_Rot2p_complex)
   2 H2O[endoplasmic reticulum] + KLMA_40152_GPI_G6_G2M9 [endoplasmic reticulum] => 2 D-glucose[endoplasmic reticulum] + KLMA_40152_GPI_G6_G1M9 [endoplasmic reticulum]

1275. KLMA_40152_GPI_G6_ERNG_FLIII_NG_Rot2p_complex ER Glycan trimming III (KLMA_40152_ERNG_FLIII_NG_sec_Rot2p_complex)
   2 H2O[endoplasmic reticulum] + KLMA_40152_GPI_G6_G1M9 [endoplasmic reticulum] => 2 D-glucose[endoplasmic reticulum] + KLMA_40152_GPI_G6_M9 [endoplasmic reticulum]

1276. KLMA_40152_GPI_G6_ERNG_FLIV_NG_Mns1p_complex ER demanosylation I (KLMA_40152_ERNG_FLIV_NG_sec_Mns1p_complex)
   2 H2O[endoplasmic reticulum] + KLMA_40152_GPI_G6_M9 [endoplasmic reticulum] => 2 D-mannose [endoplasmic reticulum] + KLMA_40152_GPI_G6_M8 [endoplasmic reticulum]

1277. KLMA_40152_GPI_G6_M8_COPII_GPI_ERGL1C_sec_Sec12p_Sar1p_Sec23p_Sec24p_Emp24p_Erp1p_Erp2p_Erv25p_Bos1p_Bet1p_complex Pre budding complex forming for GPI-anchored proteins (KLMA_40152_COPII_GPI_ERGL1C_sec_Sec12p_Sar1p_Sec23p_Sec24p_Emp24p_Erp1p_Erp2p_Erv25p_Bos1p_Bet1p_complex)
   H2O[endoplasmic reticulum] + GTP [endoplasmic reticulum] + KLMA_40152_GPI_G6_M8 [endoplasmic reticulum] => H+[endoplasmic reticulum] + GDP [endoplasmic reticulum] + phosphate [endoplasmic reticulum] + KLMA_40152_GPI_G6_M8_GPI_G1_COP [endoplasmic reticulum]

1278. KLMA_40152_GPI_G6_M8_COPII_GPI_ERGLB_Sec13p_Sec31p_Sec16p_Sed4p_Sec5p_Sec17p COPII formation (KLMA_40152_COPII_ERGL_sec_Sec13p_Sec31p_Sec16p_Sed4p_Sec5p_Sec17p_complex)
   KLMA_40152_GPI_G6_M8_GPI_G1_COP [endoplasmic reticulum] => KLMA 40152 GPI G6 M8 GPI G2 COP [cytoplasm]

1279. KLMA_40152_GPI_G6_M8_COPII_GPI_ERGLB_Ypt1p_Uso1p_bug1p_Bet3p_Bet5p_Trs20p_Trs23p_Trs31p_Trs33p COPII fusion (KLMA_40152_COPII_ERGL_sec_Ypt1p_Uso1p_bug1p_Bet3p_Bet5p_Trs20p_Trs23p_Trs31p_Trs33p_complex)
   H2O [cytoplasm] + GTP [cytoplasm] + KLMA 40152 GPI G6 M8 GPI G2 COP [cytoplasm] => H+ [cytoplasm] + phosphate [cytoplasm] + GDP [cytoplasm] + KLMA 40152 GPI G6 M8[Golgi] [Golgi]

1280. KLMA 40152 GPI G6 M9 ERAD misfold sec Kar2p complex (KLMA_40152_misfold_ERAD_sec_Kar2p_complex)
   6 H2O[endoplasmic reticulum] + 6 ATP [endoplasmic reticulum] + KLMA_40152_GPI_G6_M9 [endoplasmic reticulum] => 6 H+[endoplasmic reticulum] + 6 phosphate [endoplasmic reticulum] + 6 ADP [endoplasmic reticulum] + KLMA_40152_GPI_G6_M9_misf [endoplasmic reticulum]

1281. KLMA_20798_M9_ER demanosylation_s_ERAD3A_sec_Mns1p_complex (KLMA_20798_ERAD3A_sec_Mns1p_complex)
   H2O[endoplasmic reticulum] + KLMA_20798_M9_misf_G1 [endoplasmic reticulum] => D-mannose [endoplasmic reticulum] + KLMA_20798_M9_misf_G2 [endoplasmic reticulum]

1282. KLMA_20798_M9_ERNG_FL_NG_Htm1p_Pdi1P complex ER demanosylation (KLMA_20798_ERAD4A_sec_Mnl1p_Pdi1p_complex)
   H2O[endoplasmic reticulum] + KLMA_20798_M9_misf_G2 [endoplasmic reticulum] => D-mannose [endoplasmic reticulum] + KLMA_20798_M9_misf_G3 [endoplasmic reticulum]

1283. KLMA 20798 M9 cycle accumulation sec acc kar2p complex (KLMA_20798_cycle_accumulation_sec_acc_Kar2p_complex)
   60 H2O[endoplasmic reticulum] + 60 ATP [endoplasmic reticulum] + KLMA_20798_M9_misf2 [endoplasmic reticulum] => 60 H+[endoplasmic reticulum] + 60 phosphate [endoplasmic reticulum] + 60 ADP [endoplasmic reticulum] + KLMA_20798_M9_misfolding_acc [endoplasmic reticulum]

1284. KLMA_20811_ERNG_FLI_NG_Cwh41p_complex ER Glycan trimming I (KLMA_20811_ERNG_FLI_NG_sec_Cwh41p_complex)
   H2O[endoplasmic reticulum] + KLMA_20811_G3M9 [endoplasmic reticulum] => D-glucose[endoplasmic reticulum] + KLMA_20811_G2M9 [endoplasmic reticulum]

1285. KLMA_20811_ERNG_FLII_NG_Rot2p_complex ER Glycan trimming II (KLMA_20811_ERNG_FLII_NG_sec_Rot2p_complex)
   H2O[endoplasmic reticulum] + KLMA_20811_G2M9 [endoplasmic reticulum] => D-glucose[endoplasmic reticulum] + KLMA_20811_G1M9 [endoplasmic reticulum]

1286. KLMA_20811_ERNG_FLIII_NG_Rot2p_complex ER Glycan trimming III (KLMA_20811_ERNG_FLIII_NG_sec_Rot2p_complex)
   H2O[endoplasmic reticulum] + KLMA_20811_G1M9 [endoplasmic reticulum] => D-glucose[endoplasmic reticulum] + KLMA_20811_M9 [endoplasmic reticulum]

1287. KLMA_20811_ERNG_FLIV_NG_Mns1p_complex ER demanosylation I (KLMA_20811_ERNG_FLIV_NG_sec_Mns1p_complex)
   H2O[endoplasmic reticulum] + KLMA_20811_M9 [endoplasmic reticulum] => D-mannose [endoplasmic reticulum] + KLMA_20811_M8 [endoplasmic reticulum]

1288. KLMA_20811_M8_s_COPII_normal_ERGL1A_sec_Sec12p_Sar1p_Sec23p_Sec24p_Erv29p_Bet1p_Bos1p_complex Pre budding complex forming for soluble proteins (KLMA_20811_COPII_normal_ERGL1A_sec_Sec12p_Sar1p_Sec23p_Sec24p_Erv29p_Bet1p_Bos1p_complex)
   H2O[endoplasmic reticulum] + GTP [endoplasmic reticulum] + KLMA_20811_M8 [endoplasmic reticulum] => H+[endoplasmic reticulum] + GDP [endoplasmic reticulum] + phosphate [endoplasmic reticulum] + KLMA_20811_M8_COP_coated [endoplasmic reticulum]

1289. KLMA_20811_M8_COPII_common_ERGLA_Sec12p_Sar1p_Sec23p_Sec24p_Erv29p COPII formation (KLMA_20811_COPII_ERGL_sec_Sec13p_Sec31p_Sec16p_Sed4p_Sec5p_Sec17p_complex)
   KLMA_20811_M8_COP_coated [endoplasmic reticulum] => KLMA 20811 M8 COP coated [cytoplasm]

1290. KLMA_20811_M8_COPII_common_ERGLA_Ypt1p_Uso1p_bug1p_Bet3p_Bet5p_Trs20p_Trs23p_Trs31p_Trs33p COPII fusion (KLMA_20811_COPII_ERGL_sec_Ypt1p_Uso1p_bug1p_Bet3p_Bet5p_Trs20p_Trs23p_Trs31p_Trs33p_complex)
   H2O [cytoplasm] + GTP [cytoplasm] + KLMA 20811 M8 COP coated [cytoplasm] => H+ [cytoplasm] + phosphate [cytoplasm] + GDP [cytoplasm] + KLMA 20811 M8[Golgi] [Golgi]

1291. KLMA 20811 M9 ERAD misfold sec Kar2p complex (KLMA_20811_misfold_ERAD_sec_Kar2p_complex)
   11 H2O[endoplasmic reticulum] + 11 ATP [endoplasmic reticulum] + KLMA_20811_M9 [endoplasmic reticulum] => 11 H+[endoplasmic reticulum] + 11 phosphate [endoplasmic reticulum] + 11 ADP [endoplasmic reticulum] + KLMA_20811_M9_misf [endoplasmic reticulum]

1292. KLMA_20811_M9_ER demanosylation_s_ERAD3A_sec_Mns1p_complex (KLMA_20811_ERAD3A_sec_Mns1p_complex)
   H2O[endoplasmic reticulum] + KLMA_20811_M9_misf_G1 [endoplasmic reticulum] => D-mannose [endoplasmic reticulum] + KLMA_20811_M9_misf_G2 [endoplasmic reticulum]

1293. KLMA_20811_M9_ERNG_FL_NG_Htm1p_Pdi1P complex ER demanosylation (KLMA_20811_ERAD4A_sec_Mnl1p_Pdi1p_complex)
   H2O[endoplasmic reticulum] + KLMA_20811_M9_misf_G2 [endoplasmic reticulum] => D-mannose [endoplasmic reticulum] + KLMA_20811_M9_misf_G3 [endoplasmic reticulum]

1294. KLMA 20811 M9 cycle accumulation sec acc kar2p complex (KLMA_20811_cycle_accumulation_sec_acc_Kar2p_complex)
   110 H2O[endoplasmic reticulum] + 110 ATP [endoplasmic reticulum] + KLMA_20811_M9_misf2 [endoplasmic reticulum] => 110 H+[endoplasmic reticulum] + 110 phosphate [endoplasmic reticulum] + 110 ADP [endoplasmic reticulum] + KLMA_20811_M9_misfolding_acc [endoplasmic reticulum]

1295. KLMA_20826_OG_M1_ERNG_FLI_NG_Cwh41p_complex ER Glycan trimming I (KLMA_20826_ERNG_FLI_NG_sec_Cwh41p_complex)
   4 H2O[endoplasmic reticulum] + KLMA_20826_OG_M1_G3M9 [endoplasmic reticulum] => 4 D-glucose[endoplasmic reticulum] + KLMA_20826_OG_M1_G2M9 [endoplasmic reticulum]

1296. KLMA_20826_OG_M1_ERNG_FLII_NG_Rot2p_complex ER Glycan trimming II (KLMA_20826_ERNG_FLII_NG_sec_Rot2p_complex)
   4 H2O[endoplasmic reticulum] + KLMA_20826_OG_M1_G2M9 [endoplasmic reticulum] => 4 D-glucose[endoplasmic reticulum] + KLMA_20826_OG_M1_G1M9 [endoplasmic reticulum]

1297. KLMA_20826_OG_M1_ERNG_FLIII_NG_Rot2p_complex ER Glycan trimming III (KLMA_20826_ERNG_FLIII_NG_sec_Rot2p_complex)
   4 H2O[endoplasmic reticulum] + KLMA_20826_OG_M1_G1M9 [endoplasmic reticulum] => 4 D-glucose[endoplasmic reticulum] + KLMA_20826_OG_M1_M9 [endoplasmic reticulum]

1298. KLMA_20826_OG_M1_ERNG_FLIV_NG_Mns1p_complex ER demanosylation I (KLMA_20826_ERNG_FLIV_NG_sec_Mns1p_complex)
   4 H2O[endoplasmic reticulum] + KLMA_20826_OG_M1_M9 [endoplasmic reticulum] => 4 D-mannose [endoplasmic reticulum] + KLMA_20826_OG_M1_M8 [endoplasmic reticulum]

1299. KLMA_20826_OG_M1_M8_COPII_TransM_ERGL1B_sec_Sec12p_Sar1p_Sec23p_Sec24p_Bet1p_Bos1p_complex Pre budding complex forming for soluble proteins (KLMA_20826_COPII_TransM_ERGL1B_sec_Sec12p_Sar1p_Sec23p_Sec24p_Bet1p_Bos1p_complex)
   H2O[endoplasmic reticulum] + GTP [endoplasmic reticulum] + KLMA_20826_OG_M1_M8 [endoplasmic reticulum] => H+[endoplasmic reticulum] + GDP [endoplasmic reticulum] + phosphate [endoplasmic reticulum] + KLMA_20826_OG_M1_M8_COP_coated [endoplasmic reticulum]

1300. KLMA_20826_OG_M1_M8_COPII_common_ERGLA_Sec12p_Sar1p_Sec23p_Sec24p_Erv29p COPII formation (KLMA_20826_COPII_ERGL_sec_Sec13p_Sec31p_Sec16p_Sed4p_Sec5p_Sec17p_complex)
   KLMA_20826_OG_M1_M8_COP_coated [endoplasmic reticulum] => KLMA 20826 OG M1 M8 COP coated [cytoplasm]

1301. KLMA_20826_OG_M1_M8_COPII_common_ERGLA_Ypt1p_Uso1p_bug1p_Bet3p_Bet5p_Trs20p_Trs23p_Trs31p_Trs33p COPII fusion (KLMA_20826_COPII_ERGL_sec_Ypt1p_Uso1p_bug1p_Bet3p_Bet5p_Trs20p_Trs23p_Trs31p_Trs33p_complex)
   H2O [cytoplasm] + GTP [cytoplasm] + KLMA 20826 OG M1 M8 COP coated [cytoplasm] => H+ [cytoplasm] + phosphate [cytoplasm] + GDP [cytoplasm] + KLMA 20826 OG M1 M8[Golgi] [Golgi]

1302. KLMA 20826 OG M1 M9 ERAD misfold sec Kar2p complex (KLMA_20826_misfold_ERAD_sec_Kar2p_complex)
   13 H2O[endoplasmic reticulum] + 13 ATP [endoplasmic reticulum] + KLMA_20826_OG_M1_M9 [endoplasmic reticulum] => 13 H+[endoplasmic reticulum] + 13 phosphate [endoplasmic reticulum] + 13 ADP [endoplasmic reticulum] + KLMA_20826_OG_M1_M9_misf [endoplasmic reticulum]

1303. KLMA_20826_OG_M1_M9_ER demanosylation_s_ERAD3A_sec_Mns1p_complex (KLMA_20826_ERAD3A_sec_Mns1p_complex)
   4 H2O[endoplasmic reticulum] + KLMA_20826_OG_M1_M9_misf_G1 [endoplasmic reticulum] => 4 D-mannose [endoplasmic reticulum] + KLMA_20826_OG_M1_M9_misf_G2 [endoplasmic reticulum]

1304. KLMA_20826_OG_M1_M9_ERNG_FL_NG_Htm1p_Pdi1P complex ER demanosylation (KLMA_20826_ERAD4A_sec_Mnl1p_Pdi1p_complex)
   4 H2O[endoplasmic reticulum] + KLMA_20826_OG_M1_M9_misf_G2 [endoplasmic reticulum] => 4 D-mannose [endoplasmic reticulum] + KLMA_20826_OG_M1_M9_misf_G3 [endoplasmic reticulum]

1305. KLMA 20826 OG M1 M9 cycle accumulation sec acc kar2p complex (KLMA_20826_cycle_accumulation_sec_acc_Kar2p_complex)
   130 H2O[endoplasmic reticulum] + 130 ATP [endoplasmic reticulum] + KLMA_20826_OG_M1_M9_misf2 [endoplasmic reticulum] => 130 H+[endoplasmic reticulum] + 130 phosphate [endoplasmic reticulum] + 130 ADP [endoplasmic reticulum] + KLMA_20826_OG_M1_M9_misfolding_acc [endoplasmic reticulum]

1306. KLMA_20829_DSB_PDI_BIP_NEFS_complex Formation of folding complex with Kar2ATP and disulfide bond formation (KLMA_20829_DSB_sec_BIP_NEFS_complex)
   11.775 H2O[endoplasmic reticulum] + 11.775 ATP [endoplasmic reticulum] + KLMA_20829 [endoplasmic reticulum] => 11.775 H+[endoplasmic reticulum] + 11.775 phosphate [endoplasmic reticulum] + 11.775 ADP [endoplasmic reticulum] + KLMA_20829_Kar2ATPcplx [endoplasmic reticulum]

1307. KLMA_20829_DSB_ERNG_FLI_NG_Cwh41p_complex ER Glycan trimming I (KLMA_20829_ERNG_FLI_NG_sec_Cwh41p_complex)
   9 H2O[endoplasmic reticulum] + KLMA_20829_DSB_G3M9 [endoplasmic reticulum] => 9 D-glucose[endoplasmic reticulum] + KLMA_20829_DSB_G2M9 [endoplasmic reticulum]

1308. KLMA_20829_DSB_ERNG_FLII_NG_Rot2p_complex ER Glycan trimming II (KLMA_20829_ERNG_FLII_NG_sec_Rot2p_complex)
   9 H2O[endoplasmic reticulum] + KLMA_20829_DSB_G2M9 [endoplasmic reticulum] => 9 D-glucose[endoplasmic reticulum] + KLMA_20829_DSB_G1M9 [endoplasmic reticulum]

1309. KLMA_20829_DSB_ERNG_FLIII_NG_Rot2p_complex ER Glycan trimming III (KLMA_20829_ERNG_FLIII_NG_sec_Rot2p_complex)
   9 H2O[endoplasmic reticulum] + KLMA_20829_DSB_G1M9 [endoplasmic reticulum] => 9 D-glucose[endoplasmic reticulum] + KLMA_20829_DSB_M9 [endoplasmic reticulum]

1310. KLMA_20829_DSB_ERNG_FLIV_NG_Mns1p_complex ER demanosylation I (KLMA_20829_ERNG_FLIV_NG_sec_Mns1p_complex)
   9 H2O[endoplasmic reticulum] + KLMA_20829_DSB_M9 [endoplasmic reticulum] => 9 D-mannose [endoplasmic reticulum] + KLMA_20829_DSB_M8 [endoplasmic reticulum]

1311. KLMA_20829_DSB_M8_s_COPII_normal_ERGL1A_sec_Sec12p_Sar1p_Sec23p_Sec24p_Erv29p_Bet1p_Bos1p_complex Pre budding complex forming for soluble proteins (KLMA_20829_COPII_normal_ERGL1A_sec_Sec12p_Sar1p_Sec23p_Sec24p_Erv29p_Bet1p_Bos1p_complex)
   H2O[endoplasmic reticulum] + GTP [endoplasmic reticulum] + KLMA_20829_DSB_M8 [endoplasmic reticulum] => H+[endoplasmic reticulum] + GDP [endoplasmic reticulum] + phosphate [endoplasmic reticulum] + KLMA_20829_DSB_M8_COP_coated [endoplasmic reticulum]

1312. KLMA_20829_DSB_M8_COPII_common_ERGLA_Sec12p_Sar1p_Sec23p_Sec24p_Erv29p COPII formation (KLMA_20829_COPII_ERGL_sec_Sec13p_Sec31p_Sec16p_Sed4p_Sec5p_Sec17p_complex)
   KLMA_20829_DSB_M8_COP_coated [endoplasmic reticulum] => KLMA 20829 DSB M8 COP coated [cytoplasm]

1313. KLMA_20829_DSB_M8_COPII_common_ERGLA_Ypt1p_Uso1p_bug1p_Bet3p_Bet5p_Trs20p_Trs23p_Trs31p_Trs33p COPII fusion (KLMA_20829_COPII_ERGL_sec_Ypt1p_Uso1p_bug1p_Bet3p_Bet5p_Trs20p_Trs23p_Trs31p_Trs33p_complex)
   H2O [cytoplasm] + GTP [cytoplasm] + KLMA 20829 DSB M8 COP coated [cytoplasm] => H+ [cytoplasm] + phosphate [cytoplasm] + GDP [cytoplasm] + KLMA 20829 DSB M8[Golgi] [Golgi]

1314. KLMA 20829 DSB M9 ERAD misfold sec Kar2p complex (KLMA_20829_misfold_ERAD_sec_Kar2p_complex)
   12 H2O[endoplasmic reticulum] + 12 ATP [endoplasmic reticulum] + KLMA_20829_DSB_M9 [endoplasmic reticulum] => 12 H+[endoplasmic reticulum] + 12 phosphate [endoplasmic reticulum] + 12 ADP [endoplasmic reticulum] + KLMA_20829_DSB_M9_misf [endoplasmic reticulum]

1315. KLMA 20829 DSB M9 ERAD2A sec Pdi1p complex (KLMA_20829_ERAD2A_sec_Pdi1p_complex)
   2 glutathione [endoplasmic reticulum] + KLMA_20829_DSB_M9_misf [endoplasmic reticulum] => 2 H+[endoplasmic reticulum] + glutathione disulfide [endoplasmic reticulum] + KLMA_20829_DSB_M9_misf_G1 [endoplasmic reticulum]

1316. KLMA_20829_DSB_M9_ER demanosylation_s_ERAD3A_sec_Mns1p_complex (KLMA_20829_ERAD3A_sec_Mns1p_complex)
   9 H2O[endoplasmic reticulum] + KLMA_20829_DSB_M9_misf_G1 [endoplasmic reticulum] => 9 D-mannose [endoplasmic reticulum] + KLMA_20829_DSB_M9_misf_G2 [endoplasmic reticulum]

1317. KLMA_20829_DSB_M9_ERNG_FL_NG_Htm1p_Pdi1P complex ER demanosylation (KLMA_20829_ERAD4A_sec_Mnl1p_Pdi1p_complex)
   9 H2O[endoplasmic reticulum] + KLMA_20829_DSB_M9_misf_G2 [endoplasmic reticulum] => 9 D-mannose [endoplasmic reticulum] + KLMA_20829_DSB_M9_misf_G3 [endoplasmic reticulum]

1318. KLMA 20829 DSB M9 cycle accumulation sec pdi1p ero1p complex (KLMA_20829_cycle_accumulation_sec_pdi1p_ero1p_complex)
   10 oxygen[endoplasmic reticulum] + 20 glutathione [endoplasmic reticulum] + KLMA_20829_DSB_M9_misf [endoplasmic reticulum] => 10 glutathione disulfide [endoplasmic reticulum] + 10 hydrogen peroxide [endoplasmic reticulum] + KLMA_20829_DSB_M9_misf2 [endoplasmic reticulum]

1319. KLMA 20829 DSB M9 cycle accumulation sec acc kar2p complex (KLMA_20829_cycle_accumulation_sec_acc_Kar2p_complex)
   120 H2O[endoplasmic reticulum] + 120 ATP [endoplasmic reticulum] + KLMA_20829_DSB_M9_misf2 [endoplasmic reticulum] => 120 H+[endoplasmic reticulum] + 120 phosphate [endoplasmic reticulum] + 120 ADP [endoplasmic reticulum] + KLMA_20829_DSB_M9_misfolding_acc [endoplasmic reticulum]

1320. KLMA 20830 ERAD misfold sec Kar2p complex (KLMA_20830_misfold_ERAD_sec_Kar2p_complex)
   15 H2O[endoplasmic reticulum] + 15 ATP [endoplasmic reticulum] + KLMA_20830 [endoplasmic reticulum] => 15 H+[endoplasmic reticulum] + 15 phosphate [endoplasmic reticulum] + 15 ADP [endoplasmic reticulum] + KLMA_20830_misf [endoplasmic reticulum]

1321. KLMA 20830 cycle accumulation sec acc kar2p complex (KLMA_20830_cycle_accumulation_sec_acc_Kar2p_complex)
   150 H2O[endoplasmic reticulum] + 150 ATP [endoplasmic reticulum] + KLMA_20830_misf2 [endoplasmic reticulum] => 150 H+[endoplasmic reticulum] + 150 phosphate [endoplasmic reticulum] + 150 ADP [endoplasmic reticulum] + KLMA_20830_misfolding_acc [endoplasmic reticulum]

1322. KLMA_20830_COPII_TransM_ERGL1B_sec_Sec12p_Sar1p_Sec23p_Sec24p_Bet1p_Bos1p_complex Pre budding complex forming for soluble proteins (KLMA_20830_COPII_TransM_ERGL1B_sec_Sec12p_Sar1p_Sec23p_Sec24p_Bet1p_Bos1p_complex)
   H2O[endoplasmic reticulum] + GTP [endoplasmic reticulum] + KLMA_20830 [endoplasmic reticulum] => H+[endoplasmic reticulum] + GDP [endoplasmic reticulum] + phosphate [endoplasmic reticulum] + KLMA_20830_COP_coated [endoplasmic reticulum]

1323. KLMA_20830_COPII_common_ERGLA_Sec12p_Sar1p_Sec23p_Sec24p_Erv29p COPII formation (KLMA_20830_COPII_ERGL_sec_Sec13p_Sec31p_Sec16p_Sed4p_Sec5p_Sec17p_complex)
   KLMA_20830_COP_coated [endoplasmic reticulum] => KLMA 20830 COP coated [cytoplasm]

1324. KLMA_20830_COPII_common_ERGLA_Ypt1p_Uso1p_bug1p_Bet3p_Bet5p_Trs20p_Trs23p_Trs31p_Trs33p COPII fusion (KLMA_20830_COPII_ERGL_sec_Ypt1p_Uso1p_bug1p_Bet3p_Bet5p_Trs20p_Trs23p_Trs31p_Trs33p_complex)
   H2O [cytoplasm] + GTP [cytoplasm] + KLMA 20830 COP coated [cytoplasm] => H+ [cytoplasm] + phosphate [cytoplasm] + GDP [cytoplasm] + KLMA_20830[Golgi] [Golgi]

1325. KLMA_20833_ERNG_FLI_NG_Cwh41p_complex ER Glycan trimming I (KLMA_20833_ERNG_FLI_NG_sec_Cwh41p_complex)
   2 H2O[endoplasmic reticulum] + KLMA_20833_G3M9 [endoplasmic reticulum] => 2 D-glucose[endoplasmic reticulum] + KLMA_20833_G2M9 [endoplasmic reticulum]

1326. KLMA_20833_ERNG_FLII_NG_Rot2p_complex ER Glycan trimming II (KLMA_20833_ERNG_FLII_NG_sec_Rot2p_complex)
   2 H2O[endoplasmic reticulum] + KLMA_20833_G2M9 [endoplasmic reticulum] => 2 D-glucose[endoplasmic reticulum] + KLMA_20833_G1M9 [endoplasmic reticulum]

1327. KLMA_20833_ERNG_FLIII_NG_Rot2p_complex ER Glycan trimming III (KLMA_20833_ERNG_FLIII_NG_sec_Rot2p_complex)
   2 H2O[endoplasmic reticulum] + KLMA_20833_G1M9 [endoplasmic reticulum] => 2 D-glucose[endoplasmic reticulum] + KLMA_20833_M9 [endoplasmic reticulum]

1328. KLMA_20833_ERNG_FLIV_NG_Mns1p_complex ER demanosylation I (KLMA_20833_ERNG_FLIV_NG_sec_Mns1p_complex)
   2 H2O[endoplasmic reticulum] + KLMA_20833_M9 [endoplasmic reticulum] => 2 D-mannose [endoplasmic reticulum] + KLMA_20833_M8 [endoplasmic reticulum]

1329. KLMA_20833_M8_COPII_TransM_ERGL1B_sec_Sec12p_Sar1p_Sec23p_Sec24p_Bet1p_Bos1p_complex Pre budding complex forming for soluble proteins (KLMA_20833_COPII_TransM_ERGL1B_sec_Sec12p_Sar1p_Sec23p_Sec24p_Bet1p_Bos1p_complex)
   H2O[endoplasmic reticulum] + GTP [endoplasmic reticulum] + KLMA_20833_M8 [endoplasmic reticulum] => H+[endoplasmic reticulum] + GDP [endoplasmic reticulum] + phosphate [endoplasmic reticulum] + KLMA_20833_M8_COP_coated [endoplasmic reticulum]

1330. KLMA_20833_M8_COPII_common_ERGLA_Sec12p_Sar1p_Sec23p_Sec24p_Erv29p COPII formation (KLMA_20833_COPII_ERGL_sec_Sec13p_Sec31p_Sec16p_Sed4p_Sec5p_Sec17p_complex)
   KLMA_20833_M8_COP_coated [endoplasmic reticulum] => KLMA 20833 M8 COP coated [cytoplasm]

1331. KLMA_20833_M8_COPII_common_ERGLA_Ypt1p_Uso1p_bug1p_Bet3p_Bet5p_Trs20p_Trs23p_Trs31p_Trs33p COPII fusion (KLMA_20833_COPII_ERGL_sec_Ypt1p_Uso1p_bug1p_Bet3p_Bet5p_Trs20p_Trs23p_Trs31p_Trs33p_complex)
   H2O [cytoplasm] + GTP [cytoplasm] + KLMA 20833 M8 COP coated [cytoplasm] => H+ [cytoplasm] + phosphate [cytoplasm] + GDP [cytoplasm] + KLMA 20833 M8[Golgi] [Golgi]

1332. KLMA 20833 M9 ERAD misfold sec Kar2p complex (KLMA_20833_misfold_ERAD_sec_Kar2p_complex)
   13 H2O[endoplasmic reticulum] + 13 ATP [endoplasmic reticulum] + KLMA_20833_M9 [endoplasmic reticulum] => 13 H+[endoplasmic reticulum] + 13 phosphate [endoplasmic reticulum] + 13 ADP [endoplasmic reticulum] + KLMA_20833_M9_misf [endoplasmic reticulum]

1333. KLMA_20833_M9_ER demanosylation_s_ERAD3A_sec_Mns1p_complex (KLMA_20833_ERAD3A_sec_Mns1p_complex)
   2 H2O[endoplasmic reticulum] + KLMA_20833_M9_misf_G1 [endoplasmic reticulum] => 2 D-mannose [endoplasmic reticulum] + KLMA_20833_M9_misf_G2 [endoplasmic reticulum]

1334. KLMA_20833_M9_ERNG_FL_NG_Htm1p_Pdi1P complex ER demanosylation (KLMA_20833_ERAD4A_sec_Mnl1p_Pdi1p_complex)
   2 H2O[endoplasmic reticulum] + KLMA_20833_M9_misf_G2 [endoplasmic reticulum] => 2 D-mannose [endoplasmic reticulum] + KLMA_20833_M9_misf_G3 [endoplasmic reticulum]

1335. KLMA 20833 M9 cycle accumulation sec acc kar2p complex (KLMA_20833_cycle_accumulation_sec_acc_Kar2p_complex)
   130 H2O[endoplasmic reticulum] + 130 ATP [endoplasmic reticulum] + KLMA_20833_M9_misf2 [endoplasmic reticulum] => 130 H+[endoplasmic reticulum] + 130 phosphate [endoplasmic reticulum] + 130 ADP [endoplasmic reticulum] + KLMA_20833_M9_misfolding_acc [endoplasmic reticulum]

1336. KLMA_30001_ERNG_FLI_NG_Cwh41p_complex ER Glycan trimming I (KLMA_30001_ERNG_FLI_NG_sec_Cwh41p_complex)
   3 H2O[endoplasmic reticulum] + KLMA_30001_G3M9 [endoplasmic reticulum] => 3 D-glucose[endoplasmic reticulum] + KLMA_30001_G2M9 [endoplasmic reticulum]

1337. KLMA_30001_ERNG_FLII_NG_Rot2p_complex ER Glycan trimming II (KLMA_30001_ERNG_FLII_NG_sec_Rot2p_complex)
   3 H2O[endoplasmic reticulum] + KLMA_30001_G2M9 [endoplasmic reticulum] => 3 D-glucose[endoplasmic reticulum] + KLMA_30001_G1M9 [endoplasmic reticulum]

1338. KLMA_30001_ERNG_FLIII_NG_Rot2p_complex ER Glycan trimming III (KLMA_30001_ERNG_FLIII_NG_sec_Rot2p_complex)
   3 H2O[endoplasmic reticulum] + KLMA_30001_G1M9 [endoplasmic reticulum] => 3 D-glucose[endoplasmic reticulum] + KLMA_30001_M9 [endoplasmic reticulum]

1339. KLMA_30001_ERNG_FLIV_NG_Mns1p_complex ER demanosylation I (KLMA_30001_ERNG_FLIV_NG_sec_Mns1p_complex)
   3 H2O[endoplasmic reticulum] + KLMA_30001_M9 [endoplasmic reticulum] => 3 D-mannose [endoplasmic reticulum] + KLMA_30001_M8 [endoplasmic reticulum]

1340. KLMA_30001_M8_COPII_TransM_ERGL1B_sec_Sec12p_Sar1p_Sec23p_Sec24p_Bet1p_Bos1p_complex Pre budding complex forming for soluble proteins (KLMA_30001_COPII_TransM_ERGL1B_sec_Sec12p_Sar1p_Sec23p_Sec24p_Bet1p_Bos1p_complex)
   H2O[endoplasmic reticulum] + GTP [endoplasmic reticulum] + KLMA_30001_M8 [endoplasmic reticulum] => H+[endoplasmic reticulum] + GDP [endoplasmic reticulum] + phosphate [endoplasmic reticulum] + KLMA_30001_M8_COP_coated [endoplasmic reticulum]

1341. KLMA_30001_M8_COPII_common_ERGLA_Sec12p_Sar1p_Sec23p_Sec24p_Erv29p COPII formation (KLMA_30001_COPII_ERGL_sec_Sec13p_Sec31p_Sec16p_Sed4p_Sec5p_Sec17p_complex)
   KLMA_30001_M8_COP_coated [endoplasmic reticulum] => KLMA 30001 M8 COP coated [cytoplasm]

1342. KLMA_30001_M8_COPII_common_ERGLA_Ypt1p_Uso1p_bug1p_Bet3p_Bet5p_Trs20p_Trs23p_Trs31p_Trs33p COPII fusion (KLMA_30001_COPII_ERGL_sec_Ypt1p_Uso1p_bug1p_Bet3p_Bet5p_Trs20p_Trs23p_Trs31p_Trs33p_complex)
   H2O [cytoplasm] + GTP [cytoplasm] + KLMA 30001 M8 COP coated [cytoplasm] => H+ [cytoplasm] + phosphate [cytoplasm] + GDP [cytoplasm] + KLMA 30001 M8[Golgi] [Golgi]

1343. KLMA 30001 M9 ERAD misfold sec Kar2p complex (KLMA_30001_misfold_ERAD_sec_Kar2p_complex)
   14 H2O[endoplasmic reticulum] + 14 ATP [endoplasmic reticulum] + KLMA_30001_M9 [endoplasmic reticulum] => 14 H+[endoplasmic reticulum] + 14 phosphate [endoplasmic reticulum] + 14 ADP [endoplasmic reticulum] + KLMA_30001_M9_misf [endoplasmic reticulum]

1344. KLMA_30001_M9_ER demanosylation_s_ERAD3A_sec_Mns1p_complex (KLMA_30001_ERAD3A_sec_Mns1p_complex)
   3 H2O[endoplasmic reticulum] + KLMA_30001_M9_misf_G1 [endoplasmic reticulum] => 3 D-mannose [endoplasmic reticulum] + KLMA_30001_M9_misf_G2 [endoplasmic reticulum]

1345. KLMA_30001_M9_ERNG_FL_NG_Htm1p_Pdi1P complex ER demanosylation (KLMA_30001_ERAD4A_sec_Mnl1p_Pdi1p_complex)
   3 H2O[endoplasmic reticulum] + KLMA_30001_M9_misf_G2 [endoplasmic reticulum] => 3 D-mannose [endoplasmic reticulum] + KLMA_30001_M9_misf_G3 [endoplasmic reticulum]

1346. KLMA_40471_GPI_GPI transfer using sugar and lipid dispatched from misfolded GPI protein_GPIR_complex (KLMA_40471_GPIRIB_sec_GPIR_complex)
   6-O-2-O-alpha-D-mannosyl-(1-2)-{alpha-D-mannosyl-2-O-((2-aminoethyl)phosphoryl)-(1-2)-alpha-D-mannosyl-(1-6)-2-O-((2-aminoethyl)phosphoryl)-alpha-D-mannosyl-(1-4)-alpha-D-glucosaminyl}-O-inositol-P-ceramide C (C26) [endoplasmic reticulum] + KLMA_40471 [endoplasmic reticulum] => H2O[endoplasmic reticulum] + KLMA_40471_GPI_G6 [endoplasmic reticulum]

1347. KLMA_40471_GPI_G6_ERNG_NG_OSTC_complex ER N-glycosylation (KLMA_40471_ERNG_NG_sec_OSTC_complex)
   Glucose(3)Mannose(9)GlucoseNAc(2)-PP-dolichol [endoplasmic reticulum] + KLMA_40471_GPI_G6 [endoplasmic reticulum] => dolichyl phosphate[endoplasmic reticulum] + KLMA_40471_GPI_G6_G3M9 [endoplasmic reticulum]

1348. KLMA_40471_GPI_G6_ERNG_FLI_NG_Cwh41p_complex ER Glycan trimming I (KLMA_40471_ERNG_FLI_NG_sec_Cwh41p_complex)
   H2O[endoplasmic reticulum] + KLMA_40471_GPI_G6_G3M9 [endoplasmic reticulum] => D-glucose[endoplasmic reticulum] + KLMA_40471_GPI_G6_G2M9 [endoplasmic reticulum]

1349. KLMA_40471_GPI_G6_ERNG_FLII_NG_Rot2p_complex ER Glycan trimming II (KLMA_40471_ERNG_FLII_NG_sec_Rot2p_complex)
   H2O[endoplasmic reticulum] + KLMA_40471_GPI_G6_G2M9 [endoplasmic reticulum] => D-glucose[endoplasmic reticulum] + KLMA_40471_GPI_G6_G1M9 [endoplasmic reticulum]

1350. KLMA_40471_GPI_G6_ERNG_FLIII_NG_Rot2p_complex ER Glycan trimming III (KLMA_40471_ERNG_FLIII_NG_sec_Rot2p_complex)
   H2O[endoplasmic reticulum] + KLMA_40471_GPI_G6_G1M9 [endoplasmic reticulum] => D-glucose[endoplasmic reticulum] + KLMA_40471_GPI_G6_M9 [endoplasmic reticulum]

1351. KLMA_40471_GPI_G6_ERNG_FLIV_NG_Mns1p_complex ER demanosylation I (KLMA_40471_ERNG_FLIV_NG_sec_Mns1p_complex)
   H2O[endoplasmic reticulum] + KLMA_40471_GPI_G6_M9 [endoplasmic reticulum] => D-mannose [endoplasmic reticulum] + KLMA_40471_GPI_G6_M8 [endoplasmic reticulum]

1352. KLMA_40471_GPI_G6_M8_COPII_GPI_ERGL1C_sec_Sec12p_Sar1p_Sec23p_Sec24p_Emp24p_Erp1p_Erp2p_Erv25p_Bos1p_Bet1p_complex Pre budding complex forming for GPI-anchored proteins (KLMA_40471_COPII_GPI_ERGL1C_sec_Sec12p_Sar1p_Sec23p_Sec24p_Emp24p_Erp1p_Erp2p_Erv25p_Bos1p_Bet1p_complex)
   H2O[endoplasmic reticulum] + GTP [endoplasmic reticulum] + KLMA_40471_GPI_G6_M8 [endoplasmic reticulum] => H+[endoplasmic reticulum] + GDP [endoplasmic reticulum] + phosphate [endoplasmic reticulum] + KLMA_40471_GPI_G6_M8_GPI_G1_COP [endoplasmic reticulum]

1353. KLMA_40471_GPI_G6_M8_COPII_GPI_ERGLB_Sec13p_Sec31p_Sec16p_Sed4p_Sec5p_Sec17p COPII formation (KLMA_40471_COPII_ERGL_sec_Sec13p_Sec31p_Sec16p_Sed4p_Sec5p_Sec17p_complex)
   KLMA_40471_GPI_G6_M8_GPI_G1_COP [endoplasmic reticulum] => KLMA 40471 GPI G6 M8 GPI G2 COP [cytoplasm]

1354. KLMA_40471_GPI_G6_M8_COPII_GPI_ERGLB_Ypt1p_Uso1p_bug1p_Bet3p_Bet5p_Trs20p_Trs23p_Trs31p_Trs33p COPII fusion (KLMA_40471_COPII_ERGL_sec_Ypt1p_Uso1p_bug1p_Bet3p_Bet5p_Trs20p_Trs23p_Trs31p_Trs33p_complex)
   H2O [cytoplasm] + GTP [cytoplasm] + KLMA 40471 GPI G6 M8 GPI G2 COP [cytoplasm] => H+ [cytoplasm] + phosphate [cytoplasm] + GDP [cytoplasm] + KLMA 40471 GPI G6 M8[Golgi] [Golgi]

1355. KLMA 40471 GPI G6 M9 ERAD misfold sec Kar2p complex (KLMA_40471_misfold_ERAD_sec_Kar2p_complex)
   7 H2O[endoplasmic reticulum] + 7 ATP [endoplasmic reticulum] + KLMA_40471_GPI_G6_M9 [endoplasmic reticulum] => 7 H+[endoplasmic reticulum] + 7 phosphate [endoplasmic reticulum] + 7 ADP [endoplasmic reticulum] + KLMA_40471_GPI_G6_M9_misf [endoplasmic reticulum]

1356. KLMA 30001 M9 cycle accumulation sec acc kar2p complex (KLMA_30001_cycle_accumulation_sec_acc_Kar2p_complex)
   140 H2O[endoplasmic reticulum] + 140 ATP [endoplasmic reticulum] + KLMA_30001_M9_misf2 [endoplasmic reticulum] => 140 H+[endoplasmic reticulum] + 140 phosphate [endoplasmic reticulum] + 140 ADP [endoplasmic reticulum] + KLMA_30001_M9_misfolding_acc [endoplasmic reticulum]

1357. KLMA 30010 ERAD misfold sec Kar2p complex (KLMA_30010_misfold_ERAD_sec_Kar2p_complex)
   15 H2O[endoplasmic reticulum] + 15 ATP [endoplasmic reticulum] + KLMA_30010 [endoplasmic reticulum] => 15 H+[endoplasmic reticulum] + 15 phosphate [endoplasmic reticulum] + 15 ADP [endoplasmic reticulum] + KLMA_30010_misf [endoplasmic reticulum]

1358. KLMA 30010 cycle accumulation sec acc kar2p complex (KLMA_30010_cycle_accumulation_sec_acc_Kar2p_complex)
   150 H2O[endoplasmic reticulum] + 150 ATP [endoplasmic reticulum] + KLMA_30010_misf2 [endoplasmic reticulum] => 150 H+[endoplasmic reticulum] + 150 phosphate [endoplasmic reticulum] + 150 ADP [endoplasmic reticulum] + KLMA_30010_misfolding_acc [endoplasmic reticulum]

1359. KLMA_30010_COPII_TransM_ERGL1B_sec_Sec12p_Sar1p_Sec23p_Sec24p_Bet1p_Bos1p_complex Pre budding complex forming for soluble proteins (KLMA_30010_COPII_TransM_ERGL1B_sec_Sec12p_Sar1p_Sec23p_Sec24p_Bet1p_Bos1p_complex)
   H2O[endoplasmic reticulum] + GTP [endoplasmic reticulum] + KLMA_30010 [endoplasmic reticulum] => H+[endoplasmic reticulum] + GDP [endoplasmic reticulum] + phosphate [endoplasmic reticulum] + KLMA_30010_COP_coated [endoplasmic reticulum]

1360. KLMA_30010_COPII_common_ERGLA_Sec12p_Sar1p_Sec23p_Sec24p_Erv29p COPII formation (KLMA_30010_COPII_ERGL_sec_Sec13p_Sec31p_Sec16p_Sed4p_Sec5p_Sec17p_complex)
   KLMA_30010_COP_coated [endoplasmic reticulum] => KLMA 30010 COP coated [cytoplasm]

1361. KLMA_30010_COPII_common_ERGLA_Ypt1p_Uso1p_bug1p_Bet3p_Bet5p_Trs20p_Trs23p_Trs31p_Trs33p COPII fusion (KLMA_30010_COPII_ERGL_sec_Ypt1p_Uso1p_bug1p_Bet3p_Bet5p_Trs20p_Trs23p_Trs31p_Trs33p_complex)
   H2O [cytoplasm] + GTP [cytoplasm] + KLMA 30010 COP coated [cytoplasm] => H+ [cytoplasm] + phosphate [cytoplasm] + GDP [cytoplasm] + KLMA_30010[Golgi] [Golgi]

1362. KLMA 30017 ERAD misfold sec Kar2p complex (KLMA_30017_misfold_ERAD_sec_Kar2p_complex)
   14 H2O[endoplasmic reticulum] + 14 ATP [endoplasmic reticulum] + KLMA_30017 [endoplasmic reticulum] => 14 H+[endoplasmic reticulum] + 14 phosphate [endoplasmic reticulum] + 14 ADP [endoplasmic reticulum] + KLMA_30017_misf [endoplasmic reticulum]

1363. KLMA 30017 cycle accumulation sec acc kar2p complex (KLMA_30017_cycle_accumulation_sec_acc_Kar2p_complex)
   140 H2O[endoplasmic reticulum] + 140 ATP [endoplasmic reticulum] + KLMA_30017_misf2 [endoplasmic reticulum] => 140 H+[endoplasmic reticulum] + 140 phosphate [endoplasmic reticulum] + 140 ADP [endoplasmic reticulum] + KLMA_30017_misfolding_acc [endoplasmic reticulum]

1364. KLMA_30017_COPII_TransM_ERGL1B_sec_Sec12p_Sar1p_Sec23p_Sec24p_Bet1p_Bos1p_complex Pre budding complex forming for soluble proteins (KLMA_30017_COPII_TransM_ERGL1B_sec_Sec12p_Sar1p_Sec23p_Sec24p_Bet1p_Bos1p_complex)
   H2O[endoplasmic reticulum] + GTP [endoplasmic reticulum] + KLMA_30017 [endoplasmic reticulum] => H+[endoplasmic reticulum] + GDP [endoplasmic reticulum] + phosphate [endoplasmic reticulum] + KLMA_30017_COP_coated [endoplasmic reticulum]

1365. KLMA_30017_COPII_common_ERGLA_Sec12p_Sar1p_Sec23p_Sec24p_Erv29p COPII formation (KLMA_30017_COPII_ERGL_sec_Sec13p_Sec31p_Sec16p_Sed4p_Sec5p_Sec17p_complex)
   KLMA_30017_COP_coated [endoplasmic reticulum] => KLMA 30017 COP coated [cytoplasm]

1366. KLMA_30017_COPII_common_ERGLA_Ypt1p_Uso1p_bug1p_Bet3p_Bet5p_Trs20p_Trs23p_Trs31p_Trs33p COPII fusion (KLMA_30017_COPII_ERGL_sec_Ypt1p_Uso1p_bug1p_Bet3p_Bet5p_Trs20p_Trs23p_Trs31p_Trs33p_complex)
   H2O [cytoplasm] + GTP [cytoplasm] + KLMA 30017 COP coated [cytoplasm] => H+ [cytoplasm] + phosphate [cytoplasm] + GDP [cytoplasm] + KLMA_30017[Golgi] [Golgi]

1367. KLMA_30019_ERNG_FLI_NG_Cwh41p_complex ER Glycan trimming I (KLMA_30019_ERNG_FLI_NG_sec_Cwh41p_complex)
   2 H2O[endoplasmic reticulum] + KLMA_30019_G3M9 [endoplasmic reticulum] => 2 D-glucose[endoplasmic reticulum] + KLMA_30019_G2M9 [endoplasmic reticulum]

1368. KLMA_30019_ERNG_FLII_NG_Rot2p_complex ER Glycan trimming II (KLMA_30019_ERNG_FLII_NG_sec_Rot2p_complex)
   2 H2O[endoplasmic reticulum] + KLMA_30019_G2M9 [endoplasmic reticulum] => 2 D-glucose[endoplasmic reticulum] + KLMA_30019_G1M9 [endoplasmic reticulum]

1369. KLMA_30019_ERNG_FLIII_NG_Rot2p_complex ER Glycan trimming III (KLMA_30019_ERNG_FLIII_NG_sec_Rot2p_complex)
   2 H2O[endoplasmic reticulum] + KLMA_30019_G1M9 [endoplasmic reticulum] => 2 D-glucose[endoplasmic reticulum] + KLMA_30019_M9 [endoplasmic reticulum]

1370. KLMA_30019_ERNG_FLIV_NG_Mns1p_complex ER demanosylation I (KLMA_30019_ERNG_FLIV_NG_sec_Mns1p_complex)
   2 H2O[endoplasmic reticulum] + KLMA_30019_M9 [endoplasmic reticulum] => 2 D-mannose [endoplasmic reticulum] + KLMA_30019_M8 [endoplasmic reticulum]

1371. KLMA_30019_M8_s_COPII_normal_ERGL1A_sec_Sec12p_Sar1p_Sec23p_Sec24p_Erv29p_Bet1p_Bos1p_complex Pre budding complex forming for soluble proteins (KLMA_30019_COPII_normal_ERGL1A_sec_Sec12p_Sar1p_Sec23p_Sec24p_Erv29p_Bet1p_Bos1p_complex)
   H2O[endoplasmic reticulum] + GTP [endoplasmic reticulum] + KLMA_30019_M8 [endoplasmic reticulum] => H+[endoplasmic reticulum] + GDP [endoplasmic reticulum] + phosphate [endoplasmic reticulum] + KLMA_30019_M8_COP_coated [endoplasmic reticulum]

1372. KLMA_30019_M8_COPII_common_ERGLA_Sec12p_Sar1p_Sec23p_Sec24p_Erv29p COPII formation (KLMA_30019_COPII_ERGL_sec_Sec13p_Sec31p_Sec16p_Sed4p_Sec5p_Sec17p_complex)
   KLMA_30019_M8_COP_coated [endoplasmic reticulum] => KLMA 30019 M8 COP coated [cytoplasm]

1373. KLMA_30019_M8_COPII_common_ERGLA_Ypt1p_Uso1p_bug1p_Bet3p_Bet5p_Trs20p_Trs23p_Trs31p_Trs33p COPII fusion (KLMA_30019_COPII_ERGL_sec_Ypt1p_Uso1p_bug1p_Bet3p_Bet5p_Trs20p_Trs23p_Trs31p_Trs33p_complex)
   H2O [cytoplasm] + GTP [cytoplasm] + KLMA 30019 M8 COP coated [cytoplasm] => H+ [cytoplasm] + phosphate [cytoplasm] + GDP [cytoplasm] + KLMA 30019 M8[Golgi] [Golgi]

1374. KLMA 30019 M9 ERAD misfold sec Kar2p complex (KLMA_30019_misfold_ERAD_sec_Kar2p_complex)
   13 H2O[endoplasmic reticulum] + 13 ATP [endoplasmic reticulum] + KLMA_30019_M9 [endoplasmic reticulum] => 13 H+[endoplasmic reticulum] + 13 phosphate [endoplasmic reticulum] + 13 ADP [endoplasmic reticulum] + KLMA_30019_M9_misf [endoplasmic reticulum]

1375. KLMA_30019_M9_ER demanosylation_s_ERAD3A_sec_Mns1p_complex (KLMA_30019_ERAD3A_sec_Mns1p_complex)
   2 H2O[endoplasmic reticulum] + KLMA_30019_M9_misf_G1 [endoplasmic reticulum] => 2 D-mannose [endoplasmic reticulum] + KLMA_30019_M9_misf_G2 [endoplasmic reticulum]

1376. KLMA_30019_M9_ERNG_FL_NG_Htm1p_Pdi1P complex ER demanosylation (KLMA_30019_ERAD4A_sec_Mnl1p_Pdi1p_complex)
   2 H2O[endoplasmic reticulum] + KLMA_30019_M9_misf_G2 [endoplasmic reticulum] => 2 D-mannose [endoplasmic reticulum] + KLMA_30019_M9_misf_G3 [endoplasmic reticulum]

1377. KLMA 30019 M9 cycle accumulation sec acc kar2p complex (KLMA_30019_cycle_accumulation_sec_acc_Kar2p_complex)
   130 H2O[endoplasmic reticulum] + 130 ATP [endoplasmic reticulum] + KLMA_30019_M9_misf2 [endoplasmic reticulum] => 130 H+[endoplasmic reticulum] + 130 phosphate [endoplasmic reticulum] + 130 ADP [endoplasmic reticulum] + KLMA_30019_M9_misfolding_acc [endoplasmic reticulum]

1378. KLMA_30028_OG_M1_ERNG_FLI_NG_Cwh41p_complex ER Glycan trimming I (KLMA_30028_ERNG_FLI_NG_sec_Cwh41p_complex)
   2 H2O[endoplasmic reticulum] + KLMA_30028_OG_M1_G3M9 [endoplasmic reticulum] => 2 D-glucose[endoplasmic reticulum] + KLMA_30028_OG_M1_G2M9 [endoplasmic reticulum]

1379. KLMA_30028_OG_M1_ERNG_FLII_NG_Rot2p_complex ER Glycan trimming II (KLMA_30028_ERNG_FLII_NG_sec_Rot2p_complex)
   2 H2O[endoplasmic reticulum] + KLMA_30028_OG_M1_G2M9 [endoplasmic reticulum] => 2 D-glucose[endoplasmic reticulum] + KLMA_30028_OG_M1_G1M9 [endoplasmic reticulum]

1380. KLMA_30028_OG_M1_ERNG_FLIII_NG_Rot2p_complex ER Glycan trimming III (KLMA_30028_ERNG_FLIII_NG_sec_Rot2p_complex)
   2 H2O[endoplasmic reticulum] + KLMA_30028_OG_M1_G1M9 [endoplasmic reticulum] => 2 D-glucose[endoplasmic reticulum] + KLMA_30028_OG_M1_M9 [endoplasmic reticulum]

1381. KLMA_30028_OG_M1_ERNG_FLIV_NG_Mns1p_complex ER demanosylation I (KLMA_30028_ERNG_FLIV_NG_sec_Mns1p_complex)
   2 H2O[endoplasmic reticulum] + KLMA_30028_OG_M1_M9 [endoplasmic reticulum] => 2 D-mannose [endoplasmic reticulum] + KLMA_30028_OG_M1_M8 [endoplasmic reticulum]

1382. KLMA_30028_OG_M1_M8_COPII_TransM_ERGL1B_sec_Sec12p_Sar1p_Sec23p_Sec24p_Bet1p_Bos1p_complex Pre budding complex forming for soluble proteins (KLMA_30028_COPII_TransM_ERGL1B_sec_Sec12p_Sar1p_Sec23p_Sec24p_Bet1p_Bos1p_complex)
   H2O[endoplasmic reticulum] + GTP [endoplasmic reticulum] + KLMA_30028_OG_M1_M8 [endoplasmic reticulum] => H+[endoplasmic reticulum] + GDP [endoplasmic reticulum] + phosphate [endoplasmic reticulum] + KLMA_30028_OG_M1_M8_COP_coated [endoplasmic reticulum]

1383. KLMA_30028_OG_M1_M8_COPII_common_ERGLA_Sec12p_Sar1p_Sec23p_Sec24p_Erv29p COPII formation (KLMA_30028_COPII_ERGL_sec_Sec13p_Sec31p_Sec16p_Sed4p_Sec5p_Sec17p_complex)
   KLMA_30028_OG_M1_M8_COP_coated [endoplasmic reticulum] => KLMA 30028 OG M1 M8 COP coated [cytoplasm]